AGORA2 Lactobacillus iners LactinV 11V1 d: Galactose metabolism
Organism: Lactobacillus iners LactinV 11V1 d
9 reactions and 9 genes.
Reactions are grouped by the subsystem they have in other AGORA2 strains.

1. 2-dehydro-3-deoxy-6-phosphogalactonate aldolase (DDPGALA), EC 4.1.2.21
   2-Dehydro-3-deoxy-D-galactonate 6-phosphate <-> Glyceraldehyde 3-phosphate + Pyruvate  (cytoplasm)
   Genes: WP_006730989.1 or HMPREF9214_RS05785

2. Tagatose-bisphosphate aldolase (TGBPA), EC 4.1.2.40
   D-Tagatose 1,6-biphosphate <-> Dihydroxyacetone phosphate + Glyceraldehyde 3-phosphate  (cytoplasm)
   Genes: HMPREF9214_RS02280

3. galactose-6-phosphate isomerase (GAL6PI), EC 5.3.1.26
   6-Phospho-D-galactose <-> D-Tagatose 6-phosphate  (cytoplasm)
   Genes: HMPREF9214_RS02270 or HMPREF9214_RS02265

4. b-galactosidase (LACZ), EC 3.2.1.23
   H2O + Lactose -> D-Galactose + D-glucose  (cytoplasm)

5. Galactokinase (GALK), EC 2.7.1.6
   ATP + D-Galactose -> ADP + D-galactopyranose 1-phosphate + H+  (cytoplasm)

6. UDPglucose-Hexose-1-Phosphate Uridylyltransferase (UGLT), EC 2.7.7.12
   D-galactopyranose 1-phosphate + UDPglucose <-> D-Glucose 1-phosphate + UDP-D-galactose(2-)  (cytoplasm)

7. UTP-Glucose-1-Phosphate Uridylyltransferase (GALU), EC 2.7.7.9
   D-Glucose 1-phosphate + H+ + UTP <-> Diphosphate + UDPglucose  (cytoplasm)
   Genes: galU or HMPREF9214_RS00665

8. UDPglucose 4-Epimerase (UDPG4E), EC 5.1.3.2
   UDPglucose <-> UDP-D-galactose(2-)  (cytoplasm)
   Genes: HMPREF9214_RS04240

9. 1,4-Lactone hydroxyacylhydrolase (LHAH)
   1,4-Lactone + H2O <-> 4-Hydroxyacid + H+  (cytoplasm)
   Genes: WP_006730577.1